Pyruvate metabolism in Staphylococcus epidermidis ATCC 12228
Subsystem of AGORA2 Staphylococcus epidermidis ATCC 12228, a genome-scale metabolic model of Staphylococcus epidermidis ATCC 12228, version 2.01. It holds 24 reactions and 28 genes.

1. aldehyde dehydrogenase (aminoacetaldehyde, nad[c]), EC 1.2.1.3
   Aminoacetaldehyde + H2O + NAD+ ⇌ Glycine + 2 H+ + NADH  (cytosol)
   Genes: g.165.peg.604 or g.165.peg.293
   MetaNetX MNXR27865

2. acetoin dehydrogenase, EC 1.1.1.5
   (R)-Acetoin + NAD+ → Diacetyl + H+ + NADH  (cytosol)
   Genes: g.165.peg.1649
   MetaNetX MNXR15024

3. 2-Oxogluterate synthase, EC 1.2.4.2, 1.8.1.4, 2.3.1.61
   CO2 + NADH + Succinyl-CoA → 2-Oxoglutarate + CoA + NAD+  (cytosol)
   Genes: 176280.1.peg.1096 or 176280.1.peg.1097
   MetaNetX MNXR595

4. alcohol dehydrogenase (glycerol), EC 1.1.1.1
   D-Glyceraldehyde + H+ + NADH ⇌ Glycerol + NAD+  (cytosol)
   Genes: g.165.peg.1333 or g.165.peg.1879
   MetaNetX MNXR68334

5. Dihydroxyacetone phosphotransferase, EC 2.7.1.121
   glycerone + Phosphoenolpyruvate → Dihydroxyacetone phosphate + Pyruvate  (cytosol)
   Genes: g.165.peg.1265 or g.165.peg.1265 or g.165.peg.1408 or g.165.peg.1075
   MetaNetX MNXR1539

6. D-Lactate Dehydrogenase, EC 1.1.1.28
   D-lactate + NAD+ ⇌ H+ + NADH + Pyruvate  (cytosol)
   Genes: g.165.peg.1696 or g.165.peg.1696
   Rhea 16372; KEGG R00704; MetaNetX MNXR101037

7. pyruvate formate lyase, EC 2.3.1.54
   CoA + Pyruvate → Acetyl-CoA + Formate  (cytosol)
   Genes: g.165.peg.1326 or g.165.peg.1245
   MetaNetX MNXR4175

8. acetaldehyde dehydrogenase (acetylating), EC 1.2.1.10
   Acetaldehyde + CoA + NAD+ ⇌ Acetyl-CoA + H+ + NADH  (cytosol)
   Genes: g.165.peg.1333
   MetaNetX MNXR353

9. Acetyl-CoA:carbon-dioxide ligase (ADP-forming), EC 6.4.1.2
   Acetyl-CoA + Carboxybiotin-carboxyl-carrier protein → Holocarboxylase (biotin covalent bound to Lys residue of apoC) + Malonyl-CoA  (cytosol)
   Genes: g.165.peg.507 and g.165.peg.413
   MetaNetX MNXR48676

10. phosphotransacetylase, EC 2.3.1.8
   Acetyl-CoA + phosphate ⇌ Acetyl phosphate + CoA  (cytosol)
   Genes: g.165.peg.1181
   MetaNetX MNXR4502

11. acetate kinase, EC 2.7.2.1
   Acetate + ATP ⇌ Acetyl phosphate + ADP  (cytosol)
   Genes: g.165.peg.583
   MetaNetX MNXR390

12. acylphosphatase (2), EC 3.6.1.7
   Acetyl phosphate + H2O → Acetate + H+ + phosphate  (cytosol)
   Genes: g.165.peg.940
   MetaNetX MNXR461

13. Pyrophosphate:acetate phosphotransferase
   Acetate + Diphosphate → Acetyl phosphate + phosphate  (cytosol)
   Genes: g.165.peg.1288 or g.165.peg.2263
   MetaNetX MNXR8294

14. pyruvate oxidase, EC 1.2.2.2
   H2O + Pyruvate + Ubiquinone-8 → Acetate + CO2 + Ubiquinol-8  (cytosol)
   Genes: g.165.peg.1302 or g.165.peg.1302
   MetaNetX MNXR55841

15. pyruvate decarboxylase, EC 4.1.1.1
   H+ + Pyruvate → Acetaldehyde + CO2  (cytosol)
   Genes: g.165.peg.1044 or g.165.peg.1044
   MetaNetX MNXR4550

16. Hydroxyacylglutathione Hydrolase, EC 3.1.2.6
   H2O + (R)-S-lactoylglutathionate(1-) → Reduced glutathione + H+ + D-lactate  (cytosol)
   Genes: g.165.peg.892
   Rhea 25248; KEGG R01736; MetaNetX MNXR100353

17. D-Lactate dehydrogenase irreversible, EC 1.1.2.4, 1.1.2.5
   2 Ferricytochrome c + D-lactate → 2 Ferrocytochrome C + 2 H+ + Pyruvate  (cytosol)
   Genes: g.165.peg.1696
   MetaNetX MNXR68632

18. D-lactate dehydrogenase, EC 1.1.2.4
   D-lactate + Ubiquinone-8 → Pyruvate + Ubiquinol-8  (cytosol)
   Genes: g.165.peg.1696
   MetaNetX MNXR69308

19. Lactaldehyde Dehydrogenase, EC 1.2.1.22
   H2O + (S)-lactaldehyde + NAD+ → 2 H+ + L-lactate + NADH  (cytosol)
   Genes: g.165.peg.1002 or g.165.peg.1982
   Rhea 14280; KEGG R01446; MetaNetX MNXR101018

20. S lactate acetaldehyde lyase formate forming
   L-lactate → Acetaldehyde + Formate  (cytosol)
   Genes: g.165.peg.458

21. L-Lactate dehydrogenase, irreversible
   2 Ferricytochrome c + L-lactate → 2 Ferrocytochrome C + 2 H+ + Pyruvate  (cytosol)
   Genes: g.165.peg.1199

22. L-Lactate dehydrogenase (ubiquinone), EC 1.1.2.3
   L-lactate + Ubiquinone-8 → Pyruvate + Ubiquinol-8  (cytosol)
   Genes: g.165.peg.1199
   MetaNetX MNXR55668

23. L-Lactate dehydrogenase (menaquinone), EC 1.1.2.3
   L-lactate + Menaquinone 8 → Menaquinol 8 + Pyruvate  (cytosol)
   Genes: g.165.peg.1199
   MetaNetX MNXR69304

24. Malic Enzyme (NADP), EC 1.1.1.40
   L-malate + NADP+ → CO2 + NADPH + Pyruvate  (cytosol)
   Genes: g.165.peg.332
   Rhea 18256; KEGG R00216; MetaNetX MNXR101443

Genes: g.165.peg.604, g.165.peg.293, g.165.peg.1333, g.165.peg.507, g.165.peg.413, g.165.peg.583, g.165.peg.1649, g.165.peg.940, 176280.1.peg.1096, 176280.1.peg.1097, g.165.peg.1879, g.165.peg.1265, g.165.peg.1408, g.165.peg.1075, g.165.peg.1696, g.165.peg.892, g.165.peg.458, g.165.peg.1002, g.165.peg.1982, g.165.peg.1199, g.165.peg.332, g.165.peg.1326, g.165.peg.1245, g.165.peg.1302, g.165.peg.1288, g.165.peg.2263, g.165.peg.1181, g.165.peg.1044